AGORA2 Campylobacter jejuni subsp jejuni 2008 1025: Zeatin biosynthesis
Organism: Campylobacter jejuni subsp jejuni 2008 1025
4 reactions and 4 genes.

- ATP + Dimethylallyl diphosphate + H+ <-> Isopentenyladenosine-5-triphosphate + Diphosphate in the cytosol. 2-Isopentenyl-diphosphate:ATP delta2-isopentenyltransferase, encoded by WP_002858587.1 or CJE145_RS03810.
- O-Acetyl-L-serine + trans-Zeatin <-> Acetate + H+ + Lupinate in the cytosol. O-Acetyl-L-serine acetate-lyase (adding N6-substituted adenine), encoded by WP_002852215.1.
- ADP + Dimethylallyl diphosphate + H+ <-> Isopnetenyladenosine-5-diphosphate + Diphosphate in the cytosol. 2-Isopentenyl-diphosphate:ADP delta2-isopentenyltransferase, encoded by CJE145_RS03810 or WP_002858587.1.
- 2-[(2R,5Z)-2-Carboxy-4-methylthiazol-5(2H)-ylidene]ethyl phosphate <-> 4-Methyl-5-[2-(phosphonooxy)ethyl]-1,3-thiazole-2-carboxylate in the cytosol. Thiazole tautomerase (TenI), encoded by 889250.3.575_3.peg.

Genes: WP_002858587.1, CJE145_RS03810, WP_002852215.1, 889250.3.575_3.peg